One subsystem of 2702.522 (emmamglass/bacterialvaginosis_interactions), a genome-scale metabolic model of Gardnerella vaginalis: 5 reactions and 5 genes.
The model file names no subsystems; reactions are grouped by the subsystem or pathway that their identifiers have in BiGG, VMH, KEGG or MetaCyc, so a group may be only a fragment of its pathway.
The model names genes by KEGG entries, such as aad:TC41_0457. These are probably homologs, not this organism's own genes.

reaction | equation | compartment | EC | gene rule | PMID
5-Oxopent-3-ene-1,2,5-tricarboxylate carboxy-lyase | 5-Carboxy-2-oxohept-3-enedioate + H+ -> 2-Hydroxyhepta-2,4-dienedioate + CO2 | cytosol | 4.1.1.68 | aad:TC41_0457 | -
rxn02885 | 2-Oxohept-3-enedioate <-> 2-Hydroxyhepta-2,4-dienedioate | cytosol | 5.3.2.M1, 5.3.3.- | aad:TC41_0457 | -
3,4-Dihydroxyphenylglycolaldehyde Reductase | 3,4-Dihydroxymandelaldehyde + NADH + H+ <-> 3,4-Dihydroxyphenylethyleneglycol + NAD | cytosol | 1.1.1.1 | gvh:HMPREF9231_0240 or gvg:HMPREF0421_20841 | -
3-(4-Hydroxyphenyl)pyruvate keto-enol-isomerase | p-hydroxyphenylpyruvate -> 4-Hydroxy-enol-phenylpyruvate | cytosol | 5.3.2.1 | nop:Nos7524_1812 | -
3,4-Dihydroxy-L-Phenylalanine:Oxygen 4,5-Oxidoreductase (Recyclizing) | L-Dopa + O2 -> 4-(L-Alanin-3-yl)-2-hydroxy-cis,cis-muconate 6-semialdehyde + H+ | cytosol | 1.13.11.-, 1.13.11.29 | mtv:RVBD_0781 | -

Genes: aad:TC41_0457, gvh:HMPREF9231_0240, gvg:HMPREF0421_20841, nop:Nos7524_1812, mtv:RVBD_0781

Subsystem: Tyrosine metabolism